A KEGG organism pathway
Organism: Neofusicoccum parvum (Eukaryotes > Fungi > Ascomycetes > Dothideomycetes) (part 7 of 10)
Projected from a reference pathway through KEGG orthologs, so not all of it need apply to this organism.

Further reactions
  2-Oxoglutarate <=> Succinyl-CoA. 2-Oxoglutarate + CoA + NAD+ <=> Succinyl-CoA + CO2 + NADH + H+ (R08549, EC 1.2.1.105). Catalysed by 2-oxoglutarate dehydrogenase E1 component: UCRNP2_4335, UCRNP2_6342; dihydrolipoyl dehydrogenase: UCRNP2_4949; 2-oxoglutarate dehydrogenase E2 component (dihydrolipoamide succinyltransferase): UCRNP2_5117.
  trans,trans-Farnesyl diphosphate <=> Aristolochene. trans,trans-Farnesyl diphosphate <=> Aristolochene + Diphosphate (R02307, EC 4.2.3.9). Catalysed by aristolochene synthase: UCRNP2_5881.
  trans,trans-Farnesyl diphosphate <=> Squalene. 2 trans,trans-Farnesyl diphosphate + NADPH + H+ <=> Squalene + 2 Diphosphate + NADP+ (R06223, EC 2.5.1.21). Catalysed by farnesyl-diphosphate farnesyltransferase: UCRNP2_1856.
  Lanosterol <=> 4,4-Dimethyl-5alpha-cholesta-8,14,24-trien-3beta-ol. Lanosterol + 6 Reduced ferredoxin + 6 H+ + 3 Oxygen <=> 4,4-Dimethyl-5alpha-cholesta-8,14,24-trien-3beta-ol + Formate + 6 Oxidized ferredoxin + 4 H2O (R12323, EC 1.14.15.36). Catalysed by sterol 14alpha-demethylase: UCRNP2_2683, UCRNP2_9069.
  Zymosterol <=> 5alpha-Cholesta-7,24-dien-3beta-ol (R04804, EC 5.3.3.5). Catalysed by cholestenol Delta-isomerase: UCRNP2_8512.
  Desmosterol <=> Cholesterol. Cholesterol + NADP+ <=> Desmosterol + H+ + NADPH (R01457, EC 1.3.1.72). Catalysed by Delta24-sterol reductase: UCRNP2_9289.
  7-Dehydrodesmosterol <=> 7-Dehydrocholesterol. 7-Dehydrodesmosterol + NADPH + H+ <=> 7-Dehydrocholesterol + NADP+ (R07507, EC 1.3.1.72). Catalysed by Delta24-sterol reductase: UCRNP2_9289.
  Lathosterol <=> 5alpha-Cholesta-7,24-dien-3beta-ol. Lathosterol + NADP+ <=> 5alpha-Cholesta-7,24-dien-3beta-ol + NADPH + H+ (R05703, EC 1.3.1.72). Catalysed by Delta24-sterol reductase: UCRNP2_9289.
  2-Methylpropanoyl-CoA <=> 2-Methylprop-2-enoyl-CoA. 2-Methylpropanoyl-CoA + Acceptor <=> 2-Methylprop-2-enoyl-CoA + Reduced acceptor (R02661, EC 1.3.8.7). Catalysed by acyl-CoA dehydrogenase: UCRNP2_2504.
  2-Methylprop-2-enoyl-CoA <=> (S)-3-Hydroxyisobutyryl-CoA. 2-Methylprop-2-enoyl-CoA + H2O <=> (S)-3-Hydroxyisobutyryl-CoA (R04224, EC 4.2.1.17). Catalysed by enoyl-CoA hydratase: UCRNP2_3213, UCRNP2_4123.
  (S)-3-Hydroxyisobutyryl-CoA <=> (S)-3-Hydroxyisobutyrate. (S)-3-Hydroxyisobutyryl-CoA + H2O <=> CoA + (S)-3-Hydroxyisobutyrate (R05064, EC 3.1.2.4). Catalysed by 3-hydroxyisobutyryl-CoA hydrolase: UCRNP2_8636.
  (S)-3-Hydroxyisobutyrate <=> (S)-Methylmalonate semialdehyde. (S)-3-Hydroxyisobutyrate + NAD+ <=> (S)-Methylmalonate semialdehyde + NADH + H+ (R05066, EC 1.1.1.31). Catalysed by 3-hydroxyisobutyrate dehydrogenase: UCRNP2_5431; 3-hydroxyisobutyrate/3-hydroxypropionate dehydrogenase: UCRNP2_10215, UCRNP2_6635.
  (S)-Methylmalonate semialdehyde <=> Propanoyl-CoA. (S)-Methylmalonate semialdehyde + CoA + NAD+ <=> Propanoyl-CoA + CO2 + NADH + H+ (R00935, EC 1.2.1.27). Catalysed by malonate-semialdehyde dehydrogenase (acetylating) / methylmalonate-semialdehyde dehydrogenase: UCRNP2_2996.
  (S)-Methylmalonate semialdehyde <=> Methylmalonate. (S)-Methylmalonate semialdehyde + NAD+ + H2O <=> Methylmalonate + NADH + H+ (R03869, EC 1.2.1.3). Catalysed by aldehyde dehydrogenase (NAD+): UCRNP2_1208, UCRNP2_324, UCRNP2_4374, UCRNP2_7353, UCRNP2_8024, UCRNP2_9058.
  (S)-Methylmalonate semialdehyde <=> L-3-Aminoisobutanoate. L-3-Aminoisobutanoate + 2-Oxoglutarate <=> (S)-Methylmalonate semialdehyde + L-Glutamate (R04188, EC 2.6.1.22). Catalysed by 4-aminobutyrate aminotransferase / (S)-3-amino-2-methylpropionate transaminase: UCRNP2_88.
  2-Methylpropanoyl-CoA <=> [Dihydrolipoyllysine-residue (2-methylpropanoyl)transferase] S-(2-methylpropanoyl)dihydrolipoyllysine. 2-Methylpropanoyl-CoA + Enzyme N6-(dihydrolipoyl)lysine <=> CoA + [Dihydrolipoyllysine-residue (2-methylpropanoyl)transferase] S-(2-methylpropanoyl)dihydrolipoyllysine (R02662, EC 2.3.1.168). Catalysed by 2-oxoisovalerate dehydrogenase E2 component (dihydrolipoyl transacylase): UCRNP2_1196.
  (9Z,12Z,15Z)-Octadecatrienoic acid <=> Phosphatidylcholine. Phosphatidylcholine + H2O <=> 1-Acyl-sn-glycero-3-phosphocholine + (9Z,12Z,15Z)-Octadecatrienoic acid (R07859, EC 3.1.1.4). Catalysed by TAG lipase / steryl ester hydrolase / phospholipase A2 / LPA acyltransferase: UCRNP2_4349; cytosolic phospholipase A2: UCRNP2_3425.
  Phosphatidylcholine <=> Phosphatidate. Phosphatidylcholine + H2O <=> Phosphatidate + Choline (R01310, EC 3.1.4.4). Catalysed by phospholipase D1/2: UCRNP2_3426, UCRNP2_5433, UCRNP2_7414.
  Phenylpyruvate <=> 2-Hydroxyphenylacetate. Phenylpyruvate + Oxygen <=> 2-Hydroxyphenylacetate + CO2 (R01372, EC 1.13.11.27). Catalysed by 4-hydroxyphenylpyruvate dioxygenase: UCRNP2_10250.
  2-Phenylacetamide <=> Phenylacetic acid. 2-Phenylacetamide + H2O <=> Phenylacetic acid + Ammonia (R02540, EC 3.5.1.4). Catalysed by amidase: UCRNP2_1021, UCRNP2_1618, UCRNP2_1925, UCRNP2_2552, UCRNP2_2951, UCRNP2_2958, UCRNP2_3566, UCRNP2_5278, UCRNP2_6098, UCRNP2_64, UCRNP2_7795, UCRNP2_8653, UCRNP2_8846, UCRNP2_8896.
  2,5-Dihydroxybenzoate <=> Maleylpyruvate. 2,5-Dihydroxybenzoate + Oxygen <=> Maleylpyruvate (R02656, EC 1.13.11.4). Catalysed by gentisate 1,2-dioxygenase: UCRNP2_413, UCRNP2_9412.
  3-Fumarylpyruvate <=> Fumarate + Pyruvate. 3-Fumarylpyruvate + H2O <=> Fumarate + Pyruvate (R01085, EC 3.7.1.5). Catalysed by acylpyruvate hydrolase: UCRNP2_8697.
  Phenylacetic acid <=> 2-Hydroxyphenylacetate. Phenylacetic acid + [Reduced NADPH---hemoprotein reductase] + Oxygen <=> 2-Hydroxyphenylacetate + [Oxidized NADPH---hemoprotein reductase] + H2O (R05487, EC 1.14.14.54). Catalysed by phenylacetate 2-hydroxylase: UCRNP2_1360, UCRNP2_5654.
  L-Phenylalanine <=> 2-Phenylacetamide. L-Phenylalanine + Oxygen <=> 2-Phenylacetamide + CO2 (R00698, EC 1.11.1.21). Catalysed by catalase-peroxidase: UCRNP2_2770.
  L-Phenylalanine <=> Phenethylamine. L-Phenylalanine <=> Phenethylamine + CO2 (R00699, EC 4.1.1.28). Catalysed by aromatic-L-amino-acid/L-tryptophan decarboxylase: UCRNP2_3536.
  L-Tyrosine + 3,4-Dihydroxy-L-phenylalanine <=> Dopaquinone. 3,4-Dihydroxy-L-phenylalanine + L-Tyrosine + Oxygen <=> Dopaquinone + 3,4-Dihydroxy-L-phenylalanine + H2O (R02078, EC 1.14.18.1). Catalysed by tyrosinase: UCRNP2_1491, UCRNP2_2531, UCRNP2_2887, UCRNP2_3166, UCRNP2_4253, UCRNP2_5576, UCRNP2_762, UCRNP2_763, UCRNP2_8263, UCRNP2_8733.
  Mandelonitrile <=> Prunasin. Prunasin + H2O <=> Mandelonitrile + D-Glucose (R02558, EC 3.2.1.21). Catalysed by beta-glucosidase: UCRNP2_1147, UCRNP2_2347, UCRNP2_282, UCRNP2_3280, UCRNP2_3571, UCRNP2_3675, UCRNP2_4352, UCRNP2_4519, UCRNP2_5367, UCRNP2_5423, UCRNP2_5488, UCRNP2_5863, UCRNP2_5978, UCRNP2_6575, UCRNP2_7463, UCRNP2_7557, UCRNP2_7733, UCRNP2_9426.
  Prunasin <=> Amygdalin. Prunasin + D-Glucose <=> Amygdalin + H2O (R02985, EC 3.2.1.21). Catalysed by beta-glucosidase: UCRNP2_1147, UCRNP2_2347, UCRNP2_282, UCRNP2_3280, UCRNP2_3571, UCRNP2_3675, UCRNP2_4352, UCRNP2_4519, UCRNP2_5367, UCRNP2_5423, UCRNP2_5488, UCRNP2_5863, UCRNP2_5978, UCRNP2_6575, UCRNP2_7463, UCRNP2_7557, UCRNP2_7733, UCRNP2_9426.
  Caffeate <=> Caffeoyl-CoA. ATP + Caffeate + CoA <=> AMP + Diphosphate + Caffeoyl-CoA (R01943, EC 6.2.1.12). Catalysed by 4-coumarate--CoA ligase: UCRNP2_4780, UCRNP2_4849, UCRNP2_5669, UCRNP2_5696, UCRNP2_683, UCRNP2_7021.
  Quercetin <=> Isoquercitrin. Isoquercitrin + H2O <=> Quercetin + beta-D-Glucose (R13065, EC 3.2.1.21). Catalysed by beta-glucosidase: UCRNP2_1147, UCRNP2_2347, UCRNP2_282, UCRNP2_3280, UCRNP2_3571, UCRNP2_3675, UCRNP2_4352, UCRNP2_4519, UCRNP2_5367, UCRNP2_5423, UCRNP2_5488, UCRNP2_5863, UCRNP2_5978, UCRNP2_6575, UCRNP2_7463, UCRNP2_7557, UCRNP2_7733, UCRNP2_9426.
  Ferulate <=> Feruloyl-CoA. ATP + Ferulate + CoA <=> AMP + Diphosphate + Feruloyl-CoA (R02194, EC 6.2.1.12). Catalysed by 4-coumarate--CoA ligase: UCRNP2_4780, UCRNP2_4849, UCRNP2_5669, UCRNP2_5696, UCRNP2_683, UCRNP2_7021.
  Sinapate <=> Sinapoyl-CoA. ATP + Sinapate + CoA <=> AMP + Diphosphate + Sinapoyl-CoA (R02221, EC 6.2.1.12). Catalysed by 4-coumarate--CoA ligase: UCRNP2_4780, UCRNP2_4849, UCRNP2_5669, UCRNP2_5696, UCRNP2_683, UCRNP2_7021.
  5-Hydroxyferulic acid <=> 5-Hydroxyferuloyl-CoA. 5-Hydroxyferulic acid + CoA + ATP <=> 5-Hydroxyferuloyl-CoA + AMP + Diphosphate (R06583, EC 6.2.1.12). Catalysed by 4-coumarate--CoA ligase: UCRNP2_4780, UCRNP2_4849, UCRNP2_5669, UCRNP2_5696, UCRNP2_683, UCRNP2_7021.
  4-Coumaryl alcohol <=> p-Hydroxyphenyl lignin (R04007, EC 1.11.1.21). Catalysed by catalase-peroxidase: UCRNP2_2770.
  Coniferyl alcohol <=> Guaiacyl lignin (R02596, EC 1.11.1.21). Catalysed by catalase-peroxidase: UCRNP2_2770.
  Sinapyl alcohol <=> Syringyl lignin (R03919, EC 1.11.1.21). Catalysed by catalase-peroxidase: UCRNP2_2770.
  cis-Aconitate <=> Itaconate. cis-Aconitate <=> Itaconate + CO2 (R02243, EC 4.1.1.6). Catalysed by aconitate decarboxylase: UCRNP2_8007.
  D-Ribulose 5-phosphate <=> D-Ribulose. ATP + D-Ribulose <=> ADP + D-Ribulose 5-phosphate (R01526, EC 2.7.1.47). Catalysed by D-ribulokinase: UCRNP2_5803.
  GMP <=> GDP. GDP + H2O <=> GMP + Orthophosphate (R00328, EC 3.6.1.5). Catalysed by Golgi apyrase: UCRNP2_6519.
  GDP <=> GTP. GTP + H2O <=> GDP + Orthophosphate (R00335, EC 3.6.1.5). Catalysed by Golgi apyrase: UCRNP2_6519.
  Guanosine 3'-diphosphate 5'-triphosphate <=> Guanosine 3',5'-bis(diphosphate). Guanosine 3'-diphosphate 5'-triphosphate + H2O <=> Guanosine 3',5'-bis(diphosphate) + Orthophosphate (R03409, EC 3.6.1.11). Catalysed by exopolyphosphatase: UCRNP2_2172.
  GDP <=> GTP. GTP + Pyruvate <=> GDP + Phosphoenolpyruvate (R00430, EC 2.7.1.40). Catalysed by pyruvate kinase: UCRNP2_9186.
  GTP <=> 3',5'-Cyclic GMP. GTP <=> 3',5'-Cyclic GMP + Diphosphate (R00434, EC 4.6.1.1). Catalysed by adenylate cyclase: UCRNP2_9192.
  Xanthosine 5'-phosphate <=> Xanthosine. Xanthosine 5'-phosphate + H2O <=> Xanthosine + Orthophosphate (R02719, EC 3.1.3.5). Catalysed by 5'-nucleotidase: UCRNP2_9562; 5'/3'-nucleotidase: UCRNP2_3967.
  1,7-Dimethylxanthine <=> 1,7-Dimethyluric acid. 1,7-Dimethylxanthine + Oxygen + H2O <=> 1,7-Dimethyluric acid + Hydrogen peroxide (R07977, EC 1.17.3.2). Catalysed by xanthine dehydrogenase/oxidase: UCRNP2_5272, UCRNP2_9149.
  dGTP <=> dGMP. dGTP + H2O <=> dGMP + Diphosphate (R01855, EC 3.6.1.-). Catalysed by XTP/dITP diphosphohydrolase: UCRNP2_6767.
  Deoxyguanosine <=> dGMP. dGMP + H2O <=> Deoxyguanosine + Orthophosphate (R01968, EC 3.1.3.5, 3.1.3.89). Catalysed by 5'-nucleotidase: UCRNP2_9562; 5'/3'-nucleotidase: UCRNP2_3967; 5'-deoxynucleotidase: UCRNP2_9809.
  Dihydrofolate <=> Folate. Dihydrofolate + NAD+ <=> Folate + NADH + H+ (R02235, EC 1.5.1.3). Catalysed by dihydrofolate reductase: UCRNP2_1667.
  Folate <=> Tetrahydrofolate. Tetrahydrofolate + 2 NAD+ <=> Folate + 2 NADH + 2 H+ (R00937, EC 1.5.1.3). Catalysed by dihydrofolate reductase: UCRNP2_1667.
  5,10-Methylenetetrahydrofolate <=> 5-Methyltetrahydrofolate. 5-Methyltetrahydrofolate + NADP+ <=> 5,10-Methylenetetrahydrofolate + NADPH + H+ (R01224, EC 1.5.1.53). Catalysed by methylenetetrahydrofolate reductase (NADPH): UCRNP2_6300, UCRNP2_9800.
  Tetrahydrofolate <=> 10-Formyltetrahydrofolate. L-Methionyl-tRNA + 10-Formyltetrahydrofolate <=> Tetrahydrofolate + N-Formylmethionyl-tRNA (R03940, EC 2.1.2.9). Catalysed by methionyl-tRNA formyltransferase: UCRNP2_7990.
  Tetrahydrofolate <=> 5,10-Methenyltetrahydrofolate. 5'-Phosphoribosylglycinamide + 5,10-Methenyltetrahydrofolate + H2O <=> 5'-Phosphoribosyl-N-formylglycinamide + Tetrahydrofolate (R04326, EC 2.1.2.2). Catalysed by phosphoribosylglycinamide formyltransferase: UCRNP2_10440.
  Folate <=> Tetrahydrofolate. Tetrahydrofolate + 2 NADP+ <=> Folate + 2 NADPH + 2 H+ (R00940, EC 1.5.1.3). Catalysed by dihydrofolate reductase: UCRNP2_1667.
  Dihydrofolate <=> Folate. Dihydrofolate + NADP+ <=> Folate + NADPH + H+ (R02236, EC 1.5.1.3). Catalysed by dihydrofolate reductase: UCRNP2_1667.
  Thiosulfate <=> Sulfite. Thiosulfate + Cyanide ion <=> Sulfite + Thiocyanate (R01931, EC 2.8.1.1). Catalysed by thiosulfate/3-mercaptopyruvate sulfurtransferase: UCRNP2_7739.
  Sulfate <=> Adenylyl sulfate. ADP + Sulfate <=> Orthophosphate + Adenylyl sulfate (R00530, EC 2.7.7.5). Catalysed by sulfate adenylyltransferase (ADP) / ATP adenylyltransferase: UCRNP2_10305.
  Adenylyl sulfate <=> P1,P4-Bis(5'-adenosyl)tetraphosphate. Adenylyl sulfate + ATP <=> Sulfate + P1,P4-Bis(5'-adenosyl)tetraphosphate (R01618, EC 2.7.7.53). Catalysed by sulfate adenylyltransferase (ADP) / ATP adenylyltransferase: UCRNP2_10305.
  ADP <=> AMP. ADP + H2O <=> AMP + Orthophosphate (R00122, EC 3.6.1.5). Catalysed by Golgi apyrase: UCRNP2_6519.
  AMP <=> Adenosine. ATP + Adenosine <=> ADP + AMP (R00185, EC 2.7.1.20). Catalysed by adenosine kinase: UCRNP2_1519.
  AMP <=> Adenine. AMP + Diphosphate <=> Adenine + 5-Phospho-alpha-D-ribose 1-diphosphate (R00190, EC 2.4.2.7). Catalysed by adenine phosphoribosyltransferase: UCRNP2_4805.
  P1,P4-Bis(5'-adenosyl)tetraphosphate <=> ADP. ADP + ATP <=> Orthophosphate + P1,P4-Bis(5'-adenosyl)tetraphosphate (R00126, EC 2.7.7.53). Catalysed by sulfate adenylyltransferase (ADP) / ATP adenylyltransferase: UCRNP2_10305.
  ATP <=> 3',5'-Cyclic AMP. ATP <=> 3',5'-Cyclic AMP + Diphosphate (R00089, EC 4.6.1.1). Catalysed by adenylate cyclase: UCRNP2_9192.
  dATP <=> dADP. dATP + Pyruvate <=> dADP + Phosphoenolpyruvate (R01138, EC 2.7.1.40). Catalysed by pyruvate kinase: UCRNP2_9186.
  dADP <=> dAMP. ATP + dAMP <=> ADP + dADP (R01547, EC 2.7.4.3). Catalysed by adenylate kinase: UCRNP2_10335; adenylate kinase: UCRNP2_6766.
  dAMP <=> Deoxyadenosine. dAMP + H2O <=> Deoxyadenosine + Orthophosphate (R02088, EC 3.1.3.5, 3.1.3.89). Catalysed by 5'-nucleotidase: UCRNP2_9562; 5'/3'-nucleotidase: UCRNP2_3967; 5'-deoxynucleotidase: UCRNP2_9809.
  Deoxyadenosine <=> Deoxyinosine. Deoxyadenosine + H2O <=> Deoxyinosine + Ammonia (R02556, EC 3.5.4.4). Catalysed by adenosine deaminase: UCRNP2_6108; adenosine deaminase CECR1: UCRNP2_1091, UCRNP2_3233, UCRNP2_7742.
  Sulfite <=> Sulfate. Sulfite + Oxygen + H2O <=> Sulfate + Hydrogen peroxide (R00533, EC 1.8.3.1). Catalysed by sulfite oxidase: UCRNP2_447, UCRNP2_5832, UCRNP2_864.
  Hydrogen sulfide <=> S-Sulfanylglutathione. Hydrogen sulfide + Glutathione + Quinone <=> S-Sulfanylglutathione + Hydroquinone (R11929, EC 1.8.5.8). Catalysed by eukaryotic sulfide quinone oxidoreductase: UCRNP2_6363, UCRNP2_7437.
  L-Methionine <=> L-Methionine S-oxide. L-Methionine + Thioredoxin disulfide + H2O <=> L-Methionine S-oxide + Thioredoxin (R02025, EC 1.8.4.14). Catalysed by L-methionine (R)-S-oxide reductase: UCRNP2_9029.
  1-(5'-Phosphoribosyl)-5-amino-4-imidazolecarboxamide <=> 5-Amino-4-imidazolecarboxyamide. 1-(5'-Phosphoribosyl)-5-amino-4-imidazolecarboxamide + Diphosphate <=> 5-Amino-4-imidazolecarboxyamide + 5-Phospho-alpha-D-ribose 1-diphosphate (R04378, EC 2.4.2.7). Catalysed by adenine phosphoribosyltransferase: UCRNP2_4805.
  Hypoxanthine <=> Adenine. Adenine + H2O <=> Hypoxanthine + Ammonia (R01244, EC 3.5.4.2). Catalysed by adenine deaminase: UCRNP2_8324.
  3-Methyl-2-oxobutanoic acid <=> [Dihydrolipoyllysine-residue (2-methylpropanoyl)transferase] S-(2-methylpropanoyl)dihydrolipoyllysine. 3-Methyl-2-oxobutanoic acid + Enzyme N6-(lipoyl)lysine <=> [Dihydrolipoyllysine-residue (2-methylpropanoyl)transferase] S-(2-methylpropanoyl)dihydrolipoyllysine + CO2 (R01701, EC 1.2.4.4). Catalysed by 2-oxoisovalerate dehydrogenase E1 component subunit alpha: UCRNP2_2939; 2-oxoisovalerate dehydrogenase E1 component subunit beta: UCRNP2_6092.
  2-Oxobutanoate <=> 2-(alpha-Hydroxypropyl)thiamine diphosphate. 2-Oxobutanoate + Thiamin diphosphate <=> 2-(alpha-Hydroxypropyl)thiamine diphosphate + CO2 (R10996, EC 1.2.4.4). Catalysed by 2-oxoisovalerate dehydrogenase E1 component subunit alpha: UCRNP2_2939; 2-oxoisovalerate dehydrogenase E1 component subunit beta: UCRNP2_6092.
  2-(alpha-Hydroxypropyl)thiamine diphosphate <=> Enzyme N6-(S-propyldihydrolipoyl)lysine. 2-(alpha-Hydroxypropyl)thiamine diphosphate + Enzyme N6-(lipoyl)lysine <=> Enzyme N6-(S-propyldihydrolipoyl)lysine + Thiamin diphosphate (R10997, EC 1.2.4.4). Catalysed by 2-oxoisovalerate dehydrogenase E1 component subunit alpha: UCRNP2_2939; 2-oxoisovalerate dehydrogenase E1 component subunit beta: UCRNP2_6092.
  (S)-3-Methyl-2-oxopentanoic acid <=> [Dihydrolipoyllysine-residue (2-methylpropanoyl)transferase] S-(2-methylbutanoyl)dihydrolipoyllysine. (S)-3-Methyl-2-oxopentanoic acid + Enzyme N6-(lipoyl)lysine <=> [Dihydrolipoyllysine-residue (2-methylpropanoyl)transferase] S-(2-methylbutanoyl)dihydrolipoyllysine + CO2 (R04225, EC 1.2.4.4). Catalysed by 2-oxoisovalerate dehydrogenase E1 component subunit alpha: UCRNP2_2939; 2-oxoisovalerate dehydrogenase E1 component subunit beta: UCRNP2_6092.
  (S)-2-Methylbutanoyl-CoA <=> [Dihydrolipoyllysine-residue (2-methylpropanoyl)transferase] S-(2-methylbutanoyl)dihydrolipoyllysine. (S)-2-Methylbutanoyl-CoA + Enzyme N6-(dihydrolipoyl)lysine <=> CoA + [Dihydrolipoyllysine-residue (2-methylpropanoyl)transferase] S-(2-methylbutanoyl)dihydrolipoyllysine (R03174, EC 2.3.1.168). Catalysed by 2-oxoisovalerate dehydrogenase E2 component (dihydrolipoyl transacylase): UCRNP2_1196.
  D-Fructose <=> D-Fructose 6-phosphate. ATP + D-Fructose <=> ADP + D-Fructose 6-phosphate (R00760, EC 2.7.1.1). Catalysed by hexokinase: UCRNP2_10114, UCRNP2_4705, UCRNP2_5775.
  D-Fructose 1-phosphate <=> Glycerone phosphate. D-Fructose 1-phosphate <=> Glycerone phosphate + D-Glyceraldehyde (R02568, EC 4.1.2.13). Catalysed by fructose-bisphosphate aldolase, class II: UCRNP2_5430, UCRNP2_6985, UCRNP2_9704.
  alpha-D-Glucose <=> beta-D-Glucose (R01602, EC 5.1.3.3). Catalysed by aldose 1-epimerase: UCRNP2_3215, UCRNP2_8218.
  beta-D-Glucose <=> beta-D-Glucose 6-phosphate. ATP + beta-D-Glucose <=> ADP + beta-D-Glucose 6-phosphate (R01600, EC 2.7.1.1). Catalysed by hexokinase: UCRNP2_10114, UCRNP2_4705, UCRNP2_5775.
  alpha-D-Glucose <=> Dextrin. Dextrin + H2O <=> D-Glucose + Dextrin (R01791, EC 3.2.1.10, 3.2.1.3). Catalysed by glucoamylase: UCRNP2_1261, UCRNP2_691; oligo-1,6-glucosidase: UCRNP2_7598.
  CTP <=> CMP. CTP + H2O <=> CMP + Diphosphate (R00515, EC 3.6.1.-). Catalysed by nucleoside triphosphate pyrophosphatase: UCRNP2_5382.
  CMP <=> Cytidine. CMP + H2O <=> Cytidine + Orthophosphate (R00511, EC 3.1.3.5). Catalysed by 5'-nucleotidase: UCRNP2_9562; 5'/3'-nucleotidase: UCRNP2_3967.
  Cytidine <=> Uridine. Cytidine + H2O <=> Uridine + Ammonia (R01878, EC 3.5.4.5). Catalysed by cytidine deaminase: UCRNP2_1320.
  Uridine <=> Uracil. Uridine + H2O <=> Uracil + D-Ribose (R01080, EC 3.2.2.3). Catalysed by uridine nucleosidase: UCRNP2_4055.
  Uracil <=> Cytosine. Cytosine + H2O <=> Uracil + Ammonia (R00974, EC 3.5.4.1). Catalysed by cytosine/creatinine deaminase: UCRNP2_1050.
  Malonate <=> Malonyl-CoA. ATP + Malonate + CoA <=> AMP + Diphosphate + Malonyl-CoA (R12300, EC 6.2.1.76, 6.2.1.-). Catalysed by malonyl-CoA/methylmalonyl-CoA synthetase: UCRNP2_5058.
  Uracil <=> Pseudouridine 5'-phosphate. Uracil + D-Ribose 5-phosphate <=> Pseudouridine 5'-phosphate + H2O (R01055, EC 4.2.1.70). Catalysed by pseudouridylate synthase / pseudouridine kinase: UCRNP2_4736.
  CMP <=> Cytidine. ATP + Cytidine <=> ADP + CMP (R00513, EC 2.7.1.48). Catalysed by uridine kinase: UCRNP2_6657.
  CMP <=> Cytidine. UTP + Cytidine <=> UDP + CMP (R00516). Catalysed by uridine kinase: UCRNP2_6657.
  CMP <=> Cytidine. GTP + Cytidine <=> GDP + CMP (R00517, EC 2.7.1.48). Catalysed by uridine kinase: UCRNP2_6657.
  CMP <=> Cytidine. dATP + Cytidine <=> dADP + CMP (R01548). Catalysed by uridine kinase: UCRNP2_6657.
  CMP <=> Cytidine. dGTP + Cytidine <=> dGDP + CMP (R02091). Catalysed by uridine kinase: UCRNP2_6657.
  CMP <=> Cytidine. dCTP + Cytidine <=> dCDP + CMP (R02371). Catalysed by uridine kinase: UCRNP2_6657.
  CMP <=> Cytidine. dUTP + Cytidine <=> dUDP + CMP (R02372). Catalysed by uridine kinase: UCRNP2_6657.
  CTP <=> CDP. CTP + H2O <=> CDP + Orthophosphate (R00569, EC 3.6.1.5). Catalysed by Golgi apyrase: UCRNP2_6519.
  CDP <=> CMP. ATP + CMP <=> ADP + CDP (R00512, EC 2.7.4.14). Catalysed by UMP-CMP kinase: UCRNP2_7587.
  CDP <=> CMP. CDP + H2O <=> CMP + Orthophosphate (R00514, EC 3.6.1.5). Catalysed by Golgi apyrase: UCRNP2_6519.
  UTP <=> UDP. UTP + H2O <=> UDP + Orthophosphate (R00159, EC 3.6.1.5). Catalysed by Golgi apyrase: UCRNP2_6519.
  dUMP <=> dCMP. dCMP + H2O <=> dUMP + Ammonia (R01663, EC 3.5.4.12). Catalysed by dCMP deaminase: UCRNP2_4475.
  D-Proline <=> 1-Pyrroline-2-carboxylate. D-Proline + Oxygen <=> 1-Pyrroline-2-carboxylate + Hydrogen peroxide (R02894, EC 1.4.3.3). Catalysed by D-amino-acid oxidase: UCRNP2_10370, UCRNP2_1662, UCRNP2_380, UCRNP2_5007, UCRNP2_9137, UCRNP2_9880.
  Cadaverine <=> 5-Aminopentanal. Cadaverine + H2O + Oxygen <=> 5-Aminopentanal + Ammonia + Hydrogen peroxide (R06740, EC 1.4.3.21). Catalysed by primary-amine oxidase: UCRNP2_10268, UCRNP2_2618, UCRNP2_4417, UCRNP2_5419, UCRNP2_5899, UCRNP2_6113, UCRNP2_7756, UCRNP2_803.
  (S)-2,3,4,5-Tetrahydropyridine-2-carboxylate <=> L-Pipecolate. L-Pipecolate + Oxygen <=> (S)-2,3,4,5-Tetrahydropyridine-2-carboxylate + Hydrogen peroxide (R02204, EC 1.5.3.7). Catalysed by sarcosine oxidase / L-pipecolate oxidase: UCRNP2_10083, UCRNP2_6276, UCRNP2_8442, UCRNP2_9458.
  D-Serine <=> Pyruvate. D-Serine <=> Pyruvate + Ammonia (R00221, EC 4.3.1.18). Catalysed by D-serine ammonia-lyase: UCRNP2_6262.
  L-Serine <=> L-Cysteine. L-Serine + Hydrogen sulfide <=> L-Cysteine + H2O (R00891, EC 4.2.1.22). Catalysed by cystathionine beta-synthase: UCRNP2_2039.
  L-Serine <=> 5,10-Methylenetetrahydromethanopterin. L-Serine + 5,6,7,8-Tetrahydromethanopterin <=> 5,10-Methylenetetrahydromethanopterin + Glycine + H2O (R09099, EC 2.1.2.1). Catalysed by glycine hydroxymethyltransferase: UCRNP2_6937, UCRNP2_9770.
  UDP-N-acetyl-alpha-D-glucosamine <=> Chitin. UDP-N-acetyl-alpha-D-glucosamine + Chitin <=> UDP + Chitin (R02335, EC 2.4.1.16). Catalysed by chitin synthase: UCRNP2_2135, UCRNP2_5482, UCRNP2_5815, UCRNP2_6052, UCRNP2_7383, UCRNP2_7384, UCRNP2_9176, UCRNP2_9573.
  Chitin <=> N-Acetyl-D-glucosamine. Chitin + H2O <=> N-Acetyl-D-glucosamine + Chitin (R01206, EC 3.2.1.14). Catalysed by chitinase: UCRNP2_3111, UCRNP2_4793, UCRNP2_4884, UCRNP2_5851, UCRNP2_6952, UCRNP2_8434, UCRNP2_8702, UCRNP2_8908, UCRNP2_9035.
  Chitosan <=> D-Glucosaminide. Chitosan + H2O <=> D-Glucosaminide + Chitosan (R02833, EC 3.2.1.132). Catalysed by chitosanase: UCRNP2_3805.
  Chitin <=> Chitobiose. Chitin + H2O <=> Chitobiose + Chitin (R02334, EC 3.2.1.14). Catalysed by chitinase: UCRNP2_3111, UCRNP2_4793, UCRNP2_4884, UCRNP2_5851, UCRNP2_6952, UCRNP2_8434, UCRNP2_8702, UCRNP2_8908, UCRNP2_9035.
  Chitobiose <=> N-Acetyl-D-glucosamine. Chitobiose + H2O <=> 2 N-Acetyl-D-glucosamine (R00022, EC 3.2.1.52). Catalysed by beta-N-acetylhexosaminidase: UCRNP2_334; hexosaminidase: UCRNP2_3307, UCRNP2_8712, UCRNP2_9287.
  Uroporphyrinogen I <=> Coproporphyrinogen I. Uroporphyrinogen I <=> Coproporphyrinogen I + 4 CO2 (R04972, EC 4.1.1.37). Catalysed by uroporphyrinogen decarboxylase: UCRNP2_1042.
  Heme <=> Cytochrome c. Cytochrome c <=> Apocytochrome c + Heme (R02480, EC 4.4.1.17). Catalysed by cytochrome c heme-lyase: UCRNP2_7007, UCRNP2_7751.
  Heme <=> Heme O. Heme + H2O + trans,trans-Farnesyl diphosphate <=> Heme O + Diphosphate (R07411, EC 2.5.1.141). Catalysed by heme o synthase: UCRNP2_627.
  Heme O <=> Heme A. Heme O + H2O + 2 Acceptor <=> Heme A + 2 Reduced acceptor (R07412, EC 1.17.99.9). Catalysed by heme a synthase: UCRNP2_3704.
  L-Proline <=> Hydroxyproline. L-Proline + 2-Oxoglutarate + Oxygen <=> Hydroxyproline + Succinate + CO2 (R01252, EC 1.14.11.2). Catalysed by prolyl 4-hydroxylase: UCRNP2_10162, UCRNP2_5574.
  Hydroxyproline <=> L-1-Pyrroline-3-hydroxy-5-carboxylate. Hydroxyproline + NAD+ <=> L-1-Pyrroline-3-hydroxy-5-carboxylate + NADH + H+ (R03291, EC 1.5.1.2). Catalysed by pyrroline-5-carboxylate reductase: UCRNP2_6890, UCRNP2_9665.
  Hydroxyproline <=> L-1-Pyrroline-3-hydroxy-5-carboxylate. Hydroxyproline + NADP+ <=> L-1-Pyrroline-3-hydroxy-5-carboxylate + NADPH + H+ (R03293, EC 1.5.1.2). Catalysed by pyrroline-5-carboxylate reductase: UCRNP2_6890, UCRNP2_9665.
  alpha-D-Ribose 1-phosphate <=> D-Ribose 5-phosphate (R01057, EC 5.4.2.2). Catalysed by phosphoglucomutase: UCRNP2_4594, UCRNP2_7037.
  UMP <=> UTP. UTP + H2O <=> UMP + Diphosphate (R00662, EC 3.6.1.-). Catalysed by nucleoside triphosphate pyrophosphatase: UCRNP2_5382.
  UMP <=> Uridine. UMP + H2O <=> Uridine + Orthophosphate (R00963, EC 3.1.3.5). Catalysed by 5'-nucleotidase: UCRNP2_9562; 5'/3'-nucleotidase: UCRNP2_3967.
  UMP <=> Uracil. UMP + Diphosphate <=> Uracil + 5-Phospho-alpha-D-ribose 1-diphosphate (R00966, EC 2.4.2.9). Catalysed by uracil phosphoribosyltransferase: UCRNP2_6763, UCRNP2_8963.
  UMP <=> Uridine. UTP + Uridine <=> UDP + UMP (R00967). Catalysed by uridine kinase: UCRNP2_6657.
  UMP <=> Uridine. GTP + Uridine <=> GDP + UMP (R00968, EC 2.7.1.48). Catalysed by uridine kinase: UCRNP2_6657.
  UMP <=> Uridine. ITP + Uridine <=> IDP + UMP (R00970). Catalysed by uridine kinase: UCRNP2_6657.
  UMP <=> Uridine. dGTP + Uridine <=> dGDP + UMP (R01880). Catalysed by uridine kinase: UCRNP2_6657.
  UMP <=> Uridine. dTTP + Uridine <=> dTDP + UMP (R02097). Catalysed by uridine kinase: UCRNP2_6657.
  UMP <=> Uridine. dCTP + Uridine <=> dCDP + UMP (R02327). Catalysed by uridine kinase: UCRNP2_6657.
  UMP <=> Uridine. dUTP + Uridine <=> dUDP + UMP (R02332). Catalysed by uridine kinase: UCRNP2_6657.
  Riboflavin <=> FMN. FMN + H2O <=> Riboflavin + Orthophosphate (R00548, EC 3.1.3.2). Catalysed by acid phosphatase: UCRNP2_13, UCRNP2_1493, UCRNP2_5217, UCRNP2_875; low molecular weight phosphotyrosine protein phosphatase: UCRNP2_5481.
  Thiamin diphosphate <=> Thiamin triphosphate. Thiamin diphosphate + ADP <=> Thiamin triphosphate + AMP (R11319, EC 2.7.4.3). Catalysed by adenylate kinase: UCRNP2_10335.
  1-Phosphatidyl-D-myo-inositol <=> Inositol 1-phosphate. 1-Phosphatidyl-D-myo-inositol + H2O <=> Inositol 1-phosphate + 1,2-Diacyl-sn-glycerol (R03332, EC 3.1.4.11, 3.1.4.3, 4.6.1.13). Catalysed by phospholipase C: UCRNP2_3699; 1-phosphatidylinositol phosphodiesterase: UCRNP2_1182; phosphatidylinositol phospholipase C, delta: UCRNP2_6478.
  Inositol 1-phosphate <=> myo-Inositol. Inositol 1-phosphate + H2O <=> myo-Inositol + Orthophosphate (R01185, EC 3.1.3.25). Catalysed by myo-inositol-1(or 4)-monophosphatase: UCRNP2_4113, UCRNP2_9191, UCRNP2_9448.
  myo-Inositol <=> 2,4,6/3,5-Pentahydroxycyclohexanone. myo-Inositol + NAD+ <=> 2,4,6/3,5-Pentahydroxycyclohexanone + NADH + H+ (R01183, EC 1.1.1.18). Catalysed by myo-inositol 2-dehydrogenase / D-chiro-inositol 1-dehydrogenase: UCRNP2_5256, UCRNP2_594, UCRNP2_8166.
  myo-Inositol + CDP-diacylglycerol <=> 1-Phosphatidyl-D-myo-inositol. CDP-diacylglycerol + myo-Inositol <=> CMP + 1-Phosphatidyl-D-myo-inositol (R01802, EC 2.7.8.11). Catalysed by CDP-diacylglycerol--inositol 3-phosphatidyltransferase: UCRNP2_3636.
  1-Phosphatidyl-D-myo-inositol <=> 1-Phosphatidyl-1D-myo-inositol 3-phosphate. ATP + 1-Phosphatidyl-D-myo-inositol <=> ADP + 1-Phosphatidyl-1D-myo-inositol 3-phosphate (R03362, EC 2.7.1.137). Catalysed by phosphatidylinositol 3-kinase: UCRNP2_6385.
  1-Phosphatidyl-D-myo-inositol <=> 1-Phosphatidyl-1D-myo-inositol 4-phosphate. 1-Phosphatidyl-1D-myo-inositol 4-phosphate + H2O <=> 1-Phosphatidyl-D-myo-inositol + Orthophosphate (R11680, EC 3.1.3.-). Catalysed by phosphatidylinositol 4-phosphatase: UCRNP2_8655.
  1-Phosphatidyl-1D-myo-inositol 4-phosphate <=> 1-Phosphatidyl-D-myo-inositol 4,5-bisphosphate. 1-Phosphatidyl-D-myo-inositol 4,5-bisphosphate + H2O <=> 1-Phosphatidyl-1D-myo-inositol 4-phosphate + Orthophosphate (R04404, EC 3.1.3.36). Catalysed by inositol polyphosphate 5-phosphatase INPP5B/F: UCRNP2_5541; synaptojanin: UCRNP2_661.
  (GlcN)1 (Ino(acyl)-P)1 (Man)4 (EtN)1 (P)1 <=> (GlcN)1 (Ino(acyl)-P)1 (Man)4 (EtN)2 (P)2. Phosphatidylethanolamine + G00140 <=> 1,2-Diacyl-sn-glycerol + G00141 (R05923, EC 2.7.-.-). Catalysed by GPI ethanolamine phosphate transferase 3 subunit O: UCRNP2_7677.

The pathway described above: Metabolic pathways - Neofusicoccum parvum
KEGG pathway npa01100
